Lactobacillus rhamnosus strain 870_LRHA (Tjmoutinho/Lactobacillus): Starch and sucrose metabolism
Organism: Lacticaseibacillus rhamnosus
12 reactions and 17 genes.
The model file names no subsystems; reactions are grouped by the subsystem or pathway that their identifiers have in BiGG, VMH, KEGG or MetaCyc, so a group may be only a fragment of its pathway.

1. ATP:alpha-D-glucose-1-phosphate adenylyltransferase, EC 2.7.7.27
   ATP + Glucose-1-phosphate ⇌ PPi + ADPglucose  (cytosol)
   Genes: 47715__SBML_DOTlSBML_DOT__peg_._1142 and 47715__SBML_DOTlSBML_DOT__peg_._1143

2. alpha,alpha-Trehalose:orthophosphate beta-D-glucosyltransferase, EC 2.4.1.64
   Phosphate + TRHL ⇌ D-Glucose + beta-D-Glucose 1-phosphate  (cytosol)
   Genes: 47715__SBML_DOTlSBML_DOT__peg_._1404

3. Maltose:phosphate 1-beta-D-glucosyltransferase, EC 2.4.1.8
   Phosphate + Maltose ⇌ D-Glucose + beta-D-Glucose 1-phosphate  (cytosol)
   Genes: 47715__SBML_DOTlSBML_DOT__peg_._1404

4. alpha,alpha-Trehalose-6-phosphate phosphoglucohydrolase, EC 3.2.1.122, 3.2.1.93
   H2O + Trehalose 6-phosphate ⇌ D-Glucose + D-glucose-6-phosphate  (cytosol)
   Genes: 47715__SBML_DOTlSBML_DOT__peg_._1739 or 47715__SBML_DOTlSBML_DOT__peg_._2373

5. Maltodextrin glucosidase (maltotriose), EC 2.4.1.8, 3.2.1.20
   H2O + Amylotriose ⇌ D-Glucose + Maltose  (cytosol)
   Genes: 47715__SBML_DOTlSBML_DOT__peg_._1981 or 47715__SBML_DOTlSBML_DOT__peg_._981 or 47715__SBML_DOTlSBML_DOT__peg_._982

6. alpha,alpha-Trehalose glucohydrolase, EC 3.2.1.28
   H2O + TRHL ⇌ 2 D-Glucose  (cytosol)
   Genes: 47715__SBML_DOTlSBML_DOT__peg_._1310

7. maltose glucohydrolase, EC 3.2.1.20
   H2O + Maltose → 2 D-Glucose  (cytosol)
   Genes: (47715__SBML_DOTlSBML_DOT__peg_._1981 or 47715__SBML_DOTlSBML_DOT__peg_._981 or 47715__SBML_DOTlSBML_DOT__peg_._982) or 47715__SBML_DOTlSBML_DOT__peg_._2371 or 47715__SBML_DOTlSBML_DOT__peg_._2072

8. beta-D-Glucose 1-phosphate 1,6-phosphomutase, EC 5.4.2.6
   beta-D-Glucose 1-phosphate ⇌ beta-D-Glucose 6-phosphate  (cytosol)
   Genes: 47715__SBML_DOTlSBML_DOT__peg_._1405 or 47715__SBML_DOTlSBML_DOT__peg_._1405

9. cellobiose glucohydrolase, EC 3.2.1.21
   H2O + CELB → 2 beta-D-Glucose  (cytosol)
   Genes: 47715__SBML_DOTlSBML_DOT__peg_._541

10. 3-phospho-D-glyceroyl-phosphate:alpha-D-glucose-1-phosphate 6-phosphotransferase, EC 2.7.1.106
   H+ + Glucose-1-phosphate + 1,3-Bisphospho-D-glycerate ⇌ 3-Phosphoglycerate + alpha-D-glucose-1,6-biphosphate  (cytosol)
   Genes: 47715__SBML_DOTlSBML_DOT__peg_._1509

11. Maltose-6'-phosphate 6-phosphoglucohydrolase, EC 3.2.1.122
   H2O + maltose-6-phosphate → D-Glucose + D-glucose-6-phosphate  (cytosol)
   Genes: 47715__SBML_DOTlSBML_DOT__peg_._2341 or 47715__SBML_DOTlSBML_DOT__peg_._75 or 47715__SBML_DOTlSBML_DOT__peg_._997

12. cellobiose glucohydrolase, EC 3.2.1.21, 3.2.1.74
   H2O + CELB → 2 D-Glucose  (cytosol)
   Genes: 47715__SBML_DOTlSBML_DOT__peg_._541

Genes: 47715__SBML_DOTlSBML_DOT__peg_._1981, 47715__SBML_DOTlSBML_DOT__peg_._981, 47715__SBML_DOTlSBML_DOT__peg_._982, 47715__SBML_DOTlSBML_DOT__peg_._2371, 47715__SBML_DOTlSBML_DOT__peg_._2072, 47715__SBML_DOTlSBML_DOT__peg_._1142, 47715__SBML_DOTlSBML_DOT__peg_._1143, 47715__SBML_DOTlSBML_DOT__peg_._1404, 47715__SBML_DOTlSBML_DOT__peg_._541, 47715__SBML_DOTlSBML_DOT__peg_._1509, 47715__SBML_DOTlSBML_DOT__peg_._1405, 47715__SBML_DOTlSBML_DOT__peg_._1739, 47715__SBML_DOTlSBML_DOT__peg_._2373, 47715__SBML_DOTlSBML_DOT__peg_._2341, 47715__SBML_DOTlSBML_DOT__peg_._75, 47715__SBML_DOTlSBML_DOT__peg_._997, 47715__SBML_DOTlSBML_DOT__peg_._1310